One subsystem of Path2Models BMID000000140603, a genome-scale metabolic model of Synechococcus sp. (strain WH7803): 2 reactions and 2 genes.
The model assigns no subsystems; reactions are grouped by the KEGG pathway of their KEGG reaction, so a group may be only a fragment of its pathway. Arrows are two-way because the pipeline did not curate directions.

1. L-lysine carboxy-lyase (cadaverine-forming), EC 4.1.1.18
   H(+) + L-lysinium(1+) ⇌ CO(2) + cadaverine  (intracellular)
   Genes: SynWH7803_1540

2. 4-Trimethylammoniobutanal:NAD+ 1-oxidoreductase, EC 1.2.1.3, 1.2.1.47
   H2O + NAD(+) + 4-trimethylammoniobutanal ⇌ 2 H(+) + NADH(2-) + 4-(trimethylammonio)butanoate  (intracellular)
   Genes: SynWH7803_0544

Subsystem: Lysine degradation